Carbon metabolism in an organism or community that the file does not name
Subsystem of The Consensus Genome-Scale Metabolic Model of Yeast (ModelSEED/ModelSEEDDatabase), a genome-scale metabolic model of an organism or community that the file does not name. It holds 102 reactions and 106 genes.

1. acetyl-CoA synthetase (r_0113), EC 6.2.1.1
   acetate + ATP + coenzyme A => acetyl-CoA + AMP + diphosphate  (mitochondrion)
   Genes: COBRAProtein13 [ACS1]

2. acetyl-CoA C-acetyltransferase (r_0104), EC 2.3.1.9
   2 acetyl-CoA <=> acetoacetyl-CoA + coenzyme A  (mitochondrion)
   Genes: COBRAProtein843 [ERG10]

3. citrate synthase (r_0300), EC 2.3.3.1
   acetyl-CoA + H2O + oxaloacetate => citrate + coenzyme A + H+  (mitochondrion)
   Genes: COBRAProtein748 [CIT1] or COBRAProtein881 [CIT3]
   Evidence: PMID 9140965

4. citrate to cis-aconitate(3-) (r_0302), EC 4.2.1.3
   citrate <=> cis-aconitate + H2O  (mitochondrion)
   Genes: COBRAProtein628 [ACO1]
   Evidence: PMID 21623372

5. cis-aconitate(3-) to isocitrate (r_0280), EC 4.2.1.3
   cis-aconitate + H2O <=> isocitrate  (mitochondrion)
   Genes: COBRAProtein628 [ACO1]
   Evidence: PMID 21623372

6. isocitrate dehydrogenase (NAD+) (r_0658), EC 1.1.1.41
   isocitrate + NAD => 2-oxoglutarate + carbon dioxide + NADH  (mitochondrion)
   Genes: COBRAProtein719 [IDH1] and COBRAProtein804 [IDH2]
   Evidence: PMID 1644826

7. L-alanine transaminase (r_0674), EC 2.6.1.2
   2-oxoglutarate + L-alanine <=> L-glutamate + pyruvate  (mitochondrion)
   Genes: COBRAProtein596 [ALT1]

8. aspartate transaminase (r_0217), EC 2.6.1.1
   L-glutamate + oxaloacetate => 2-oxoglutarate + L-aspartate  (mitochondrion)
   Genes: COBRAProtein536 [AAT1]
   Evidence: PMID 1482685

9. L-erythro-4-hydroxyglutamate:2-oxoglutarate aminotransferase (r_0682), EC 2.6.1.1
   2-oxoglutarate + erythro-4-hydroxy-L-glutamic acid => 4-hydroxy-2-oxoglutarate + L-glutamate  (mitochondrion)
   Genes: COBRAProtein536 [AAT1]

10. oxoglutarate dehydrogenase (lipoamide) (r_0832), EC 1.2.4.2, 1.8.1.4, 2.3.1.61
   2-oxoglutarate + H+ + lipoamide => carbon dioxide + S(8)-succinyldihydrolipoamide  (mitochondrion)
   Genes: COBRAProtein176 [KGD2] and COBRAProtein290 [LPD1] and COBRAProtein446 [KGD1]
   Evidence: PMID 10224250

11. oxoglutarate dehydrogenase (dihydrolipoamide S-succinyltransferase) (r_0831), EC 1.2.4.2, 1.8.1.4, 2.3.1.61
   coenzyme A + S(8)-succinyldihydrolipoamide => dihydrolipoamide + succinyl-CoA  (mitochondrion)
   Genes: COBRAProtein176 [KGD2] and COBRAProtein290 [LPD1] and COBRAProtein446 [KGD1]
   Evidence: PMID 2178788

12. glycine-cleavage complex (lipoamide) (r_0505), EC 1.2.4.2, 1.4.4.2, 1.8.1.4, 2.1.2.10, 2.3.1.61
   dihydrolipoamide + NAD => H+ + lipoamide + NADH  (mitochondrion)
   Genes: (COBRAProtein12 [GCV3] and COBRAProtein160 [GCV1] and COBRAProtein290 [LPD1] and COBRAProtein689 [GCV2]) or (COBRAProtein176 [KGD2] and COBRAProtein290 [LPD1] and COBRAProtein446 [KGD1])

13. glycine-cleavage complex (lipoamide) (r_0504), EC 1.4.4.2, 1.8.1.4, 2.1.2.10
   H+ + L-glycine + lipoamide => carbon dioxide + S(8)-aminomethyldihydrolipoamide  (mitochondrion)
   Genes: COBRAProtein12 [GCV3] and COBRAProtein160 [GCV1] and COBRAProtein290 [LPD1] and COBRAProtein689 [GCV2]

14. glycine-cleavage system (lipoamide) (r_0509), EC 1.4.4.2, 1.8.1.4, 2.1.2.10
   S(8)-aminomethyldihydrolipoamide + THF => 5,10-methylenetetrahydrofolate + ammonium + dihydrolipoamide  (mitochondrion)
   Genes: COBRAProtein12 [GCV3] and COBRAProtein160 [GCV1] and COBRAProtein290 [LPD1] and COBRAProtein689 [GCV2]

15. glycine hydroxymethyltransferase (r_0503), EC 2.1.2.1
   L-serine + THF <=> 5,10-methylenetetrahydrofolate + H2O + L-glycine  (mitochondrion)
   Genes: COBRAProtein89 [SHM1]
   Evidence: PMID 22672422, 8852837

16. glycine cleavage system (r_0501), EC 1.4.4.2, 1.8.1.4, 2.1.2.10
   L-glycine + NAD + THF => 5,10-methylenetetrahydrofolate + ammonium + carbon dioxide + NADH  (mitochondrion)
   Genes: COBRAProtein12 [GCV3] and COBRAProtein160 [GCV1] and COBRAProtein290 [LPD1] and COBRAProtein689 [GCV2]

17. glycine-cleavage complex (lipoylprotein) (r_0506), EC 1.4.4.2, 1.8.1.4, 2.1.2.10
   H+ + L-glycine + lipoylprotein => carbon dioxide + S(8)-aminomethyldihydrolipoylprotein  (mitochondrion)
   Genes: COBRAProtein12 [GCV3] and COBRAProtein160 [GCV1] and COBRAProtein290 [LPD1] and COBRAProtein689 [GCV2]

18. glycine-cleavage complex (lipoylprotein) (r_0507), EC 1.4.4.2, 1.8.1.4, 2.1.2.10
   S(8)-aminomethyldihydrolipoylprotein + THF => 5,10-methylenetetrahydrofolate + ammonium + dihydrolipoylprotein  (mitochondrion)
   Genes: COBRAProtein12 [GCV3] and COBRAProtein160 [GCV1] and COBRAProtein290 [LPD1] and COBRAProtein689 [GCV2]

19. glycine-cleavage complex (lipoylprotein) (r_0508), EC 1.4.4.2, 1.8.1.4, 2.1.2.10
   dihydrolipoylprotein + NAD => H+ + lipoylprotein + NADH  (mitochondrion)
   Genes: COBRAProtein12 [GCV3] and COBRAProtein160 [GCV1] and COBRAProtein290 [LPD1] and COBRAProtein689 [GCV2]

20. succinate-CoA ligase (ADP-forming) (r_1022), EC 6.2.1.5
   ADP + phosphate + succinyl-CoA => ATP + coenzyme A + succinate  (mitochondrion)
   Genes: COBRAProtein372 [LSC2] and COBRAProtein805 [LSC1]
   Evidence: PMID 9874242

21. succinate dehydrogenase (ubiquinone-6) (r_1021), EC 1.3.5.1
   succinate + ubiquinone-6 <=> fumarate + ubiquinol-6  (mitochondrion)
   Genes: (COBRAProtein179 [SDH4] and COBRAProtein462 [YJL045W] and COBRAProtein541 [SDH3] and COBRAProtein576 [SDH2]) or (COBRAProtein179 [SDH4] and COBRAProtein541 [SDH3] and COBRAProtein543 [SDH1] and COBRAProtein576 [SDH2]) or (COBRAProtein973 [SHH4] and COBRAProtein462 [YJL045W] and COBRAProtein541 [SDH3] and COBRAProtein576 [SDH2])
   Evidence: PMID 9929002

22. fumarase (r_0451), EC 4.2.1.2
   fumarate + H2O <=> (S)-malate  (mitochondrion)
   Genes: COBRAProtein875 [FUM1]
   Evidence: PMID 9627400

23. malate dehydrogenase (r_0713), EC 1.1.1.37
   (S)-malate + NAD <=> H+ + NADH + oxaloacetate  (mitochondrion)
   Genes: COBRAProtein532 [MDH1]
   Evidence: PMID 9175438

24. 2-methylcitrate synthase (r_0028), EC 2.3.3.1
   H2O + oxaloacetate + propionyl-CoA => 2-methylcitrate + coenzyme A + H+  (mitochondrion)
   Genes: COBRAProtein881 [CIT3]
   Evidence: PMID 16332871

25. malic enzyme (NAD) (r_0718), EC 1.1.1.38
   (S)-malate + NAD => carbon dioxide + NADH + pyruvate  (mitochondrion)
   Genes: COBRAProtein526 [MAE1]
   Evidence: PMID 9603875, 15491864, 22851014

26. pyruvate dehydrogenase (r_0961), EC 1.2.4.1, 1.8.1.4, 2.3.1.12
   coenzyme A + NAD + pyruvate => acetyl-CoA + carbon dioxide + NADH  (mitochondrion)
   Genes: COBRAProtein83 [PDB1] and COBRAProtein285 [PDA1] and COBRAProtein290 [LPD1] and COBRAProtein364 [PDX1] and COBRAProtein722 [LAT1]
   Evidence: PMID 8433986

27. malic enzyme (NADP) (r_0719), EC 1.1.1.38
   (S)-malate + NADP(+) => carbon dioxide + NADPH + pyruvate  (mitochondrion)
   Genes: COBRAProtein526 [MAE1]
   Evidence: PMID 9603875, 15491864, 22851014

28. isocitrate dehydrogenase (r_2131), EC 1.1.1.42
   isocitrate + NADP(+) => 2-oxoglutarate + carbon dioxide + NADPH  (mitochondrion)
   Genes: COBRAProtein131 [IDP1]
   Evidence: PMID 1989987, 8099357

29. acetyl-CoA synthetase nuclear (r_0114), EC 6.2.1.1
   acetate + ATP + coenzyme A => acetyl-CoA + AMP + diphosphate  (nucleus)
   Genes: COBRAProtein605 [ACS2]
   Evidence: PMID 16857587

30. aldehyde dehydrogenase (2-methylbutanol, NAD) (r_0166), EC 1.1.1.-, 1.1.1.1, 1.1.1.284
   2-methylbutanal + H+ + NADH => 2-methylbutanol + NAD  (cytoplasm)
   Genes: COBRAProtein66 [ADH5] or COBRAProtein144 [SFA1] or COBRAProtein776 [ADH1]
   Evidence: PMID 12702265

31. aldehyde dehydrogenase (2-phenylethanol, NAD) (r_0169), EC 1.1.1.-, 1.1.1.1, 1.1.1.284
   H+ + NADH + phenylacetaldehyde => 2-phenylethanol + NAD  (cytoplasm)
   Genes: COBRAProtein66 [ADH5] or COBRAProtein144 [SFA1] or COBRAProtein776 [ADH1]
   Evidence: PMID 12702265

32. aldehyde dehydrogenase (isoamyl alcohol, NAD) (r_0179), EC 1.1.1.-, 1.1.1.1, 1.1.1.284
   3-methylbutanal + H+ + NADH => isoamylol + NAD  (cytoplasm)
   Genes: COBRAProtein66 [ADH5] or COBRAProtein144 [SFA1] or COBRAProtein776 [ADH1]
   Evidence: PMID 12702265

33. aldehyde dehydrogenase (isobutyl alcohol, NAD) (r_0182), EC 1.1.1.-, 1.1.1.1, 1.1.1.284
   H+ + isobutyraldehyde + NADH => isobutanol + NAD  (cytoplasm)
   Genes: COBRAProtein66 [ADH5] or COBRAProtein144 [SFA1] or COBRAProtein776 [ADH1]
   Evidence: PMID 12702265

34. aldehyde dehydrogenase (tryptophol, NAD) (r_0186), EC 1.1.1.-, 1.1.1.1, 1.1.1.284
   H+ + indol-3-ylacetaldehyde + NADH => NAD + tryptophol  (cytoplasm)
   Genes: COBRAProtein66 [ADH5] or COBRAProtein144 [SFA1] or COBRAProtein776 [ADH1]
   Evidence: PMID 12702265

35. catalase (r_0255), EC 1.11.1.6
   2 hydrogen peroxide => 2 H2O + oxygen  (cytoplasm)
   Genes: COBRAProtein345 [CTT1]
   Evidence: PMID 3536508

36. catalase (r_0256), EC 1.11.1.6
   2 hydrogen peroxide => 2 H2O + oxygen  (peroxisome)
   Genes: COBRAProtein188 [CTA1]
   Evidence: PMID 9931255

37. citrate to cis-aconitate(3-), cytoplasmic (r_0303), EC 4.2.1.3
   citrate <=> cis-aconitate + H2O  (cytoplasm)
   Genes: COBRAProtein628 [ACO1]
   Evidence: PMID 15975908

38. cis-aconitate(3-) to isocitrate (r_2305), EC 4.2.1.3
   cis-aconitate + H2O <=> isocitrate  (cytoplasm)
   Genes: COBRAProtein628 [ACO1]
   Evidence: PMID 15975908

39. isocitrate dehydrogenase (NADP) (r_0659), EC 1.1.1.42
   isocitrate + NADP(+) <=> 2-oxoglutarate + carbon dioxide + NADPH  (cytoplasm)
   Genes: COBRAProtein611 [IDP2]
   Evidence: PMID 9175438

40. aspartate transaminase (r_0216), EC 2.6.1.1
   2-oxoglutarate + L-aspartate <=> L-glutamate + oxaloacetate  (cytoplasm)
   Genes: COBRAProtein586 [AAT2]
   Evidence: PMID 1859361

41. phosphoserine transaminase (r_0918), EC 2.6.1.52
   3-phospho-hydroxypyruvate + L-glutamate => 2-oxoglutarate + 3-phospho-serine  (cytoplasm)
   Genes: COBRAProtein814 [SER1]
   Evidence: PMID 8017107

42. L-erythro-4-hydroxyglutamate:2-oxoglutarate aminotransferase (r_0681), EC 2.6.1.1
   2-oxoglutarate + erythro-4-hydroxy-L-glutamic acid => 4-hydroxy-2-oxoglutarate + L-glutamate  (cytoplasm)
   Genes: COBRAProtein586 [AAT2]

43. phosphoserine phosphatase (L-serine) (r_0917), EC 3.1.3.3
   3-phospho-serine + H2O => L-serine + phosphate  (cytoplasm)
   Genes: COBRAProtein368 [SER2]
   Evidence: PMID 1326413

44. glycine hydroxymethyltransferase (r_0502), EC 2.1.2.1
   L-serine + THF <=> 5,10-methylenetetrahydrofolate + H2O + L-glycine  (cytoplasm)
   Genes: COBRAProtein592 [SHM2]
   Evidence: PMID 8852837

45. 5,10-methylenetetrahydrofolate reductase (NADPH) (r_0080), EC 1.5.1.20
   5,10-methylenetetrahydrofolate + 2 H+ + NADPH => 5-methyltetrahydrofolate + NADP(+)  (cytoplasm)
   Genes: COBRAProtein318 [MET13] or COBRAProtein842 [MET12]
   Evidence: PMID 21623372

46. glucose 6-phosphate dehydrogenase (r_0466), EC 1.1.1.49
   D-glucose 6-phosphate + NADP(+) => 6-O-phosphono-D-glucono-1,5-lactone + H+ + NADPH  (cytoplasm)
   Genes: COBRAProtein736 [ZWF1]
   Evidence: PMID 2269430

47. 6-phosphogluconolactonase (r_0091), EC 3.1.1.31
   6-O-phosphono-D-glucono-1,5-lactone + H2O => 6-phospho-D-gluconate + H+  (cytoplasm)
   Genes: COBRAProtein374 [SOL4] or COBRAProtein423 [SOL3]
   Evidence: PMID 14454532

48. phosphogluconate dehydrogenase (r_0889), EC 1.1.1.44
   6-phospho-D-gluconate + NADP(+) => carbon dioxide + D-ribulose 5-phosphate + NADPH  (cytoplasm)
   Genes: COBRAProtein377 [GND2] or COBRAProtein425 [GND1]
   Evidence: PMID 24626

49. ribose-5-phosphate isomerase (r_0982), EC 5.3.1.6
   D-ribulose 5-phosphate <=> ribose-5-phosphate  (cytoplasm)
   Genes: COBRAProtein794 [RKI1]
   Evidence: PMID 9763699

50. phosphoribosylpyrophosphate synthetase (r_0916), EC 2.7.6.1
   ATP + ribose-5-phosphate => AMP + H+ + PRPP  (cytoplasm)
   Genes: (COBRAProtein547 [PRS1] and COBRAProtein279 [PRS2]) or (COBRAProtein547 [PRS1] and COBRAProtein388 [PRS3]) or (COBRAProtein547 [PRS1] and COBRAProtein28 [PRS4]) or (COBRAProtein279 [PRS2] and COBRAProtein771 [PRS5]) or (COBRAProtein28 [PRS4] and COBRAProtein771 [PRS5])
   Evidence: PMID 10212224

51. transketolase 1 (r_1049), EC 2.2.1.1
   D-xylulose 5-phosphate + ribose-5-phosphate <=> glyceraldehyde 3-phosphate + sedoheptulose 7-phosphate  (cytoplasm)
   Genes: COBRAProtein61 [TKL2] or COBRAProtein894 [TKL1]
   Evidence: PMID 8268320

52. fructose-bisphosphate aldolase (r_0450), EC 4.1.2.13
   D-fructose 1,6-bisphosphate <=> dihydroxyacetone phosphate + glyceraldehyde 3-phosphate  (cytoplasm)
   Genes: COBRAProtein529 [FBA1]
   Evidence: PMID 8435847

53. D-fructose 1-phosphate D-glyceraldehyde-3-phosphate-lyase (r_0322), EC 4.1.2.13
   D-fructose 1-phosphate <=> D-glyceraldehyde + dihydroxyacetone phosphate  (cytoplasm)
   Genes: COBRAProtein529 [FBA1]

54. sedoheptulose 1,7-bisphosphate D-glyceraldehyde-3-phosphate-lyase (r_0990), EC 4.1.2.13
   sedoheptulose 1,7-bisphosphate <=> D-erythrose 4-phosphate + dihydroxyacetone phosphate  (cytoplasm)
   Genes: COBRAProtein529 [FBA1]

55. transaldolase (r_1048), EC 2.2.1.2
   glyceraldehyde 3-phosphate + sedoheptulose 7-phosphate <=> D-erythrose 4-phosphate + D-fructose 6-phosphate  (cytoplasm)
   Genes: COBRAProtein972 [NQM1] or COBRAProtein635 [TAL1]
   Evidence: PMID 8300619

56. transketolase 2 (r_1050), EC 2.2.1.1
   D-erythrose 4-phosphate + D-xylulose 5-phosphate <=> D-fructose 6-phosphate + glyceraldehyde 3-phosphate  (cytoplasm)
   Genes: COBRAProtein61 [TKL2] or COBRAProtein894 [TKL1]

57. glucose-6-phosphate isomerase (r_0467), EC 5.3.1.9
   D-glucose 6-phosphate <=> D-fructose 6-phosphate  (cytoplasm)
   Genes: COBRAProtein76 [PGI1]
   Evidence: PMID 8435847

58. phosphofructokinase (r_0886), EC 2.7.1.11
   ATP + D-fructose 6-phosphate => ADP + D-fructose 1,6-bisphosphate + H+  (cytoplasm)
   Genes: COBRAProtein691 [PFK2] or (COBRAProtein370 [PFK1] and COBRAProtein691 [PFK2])
   Evidence: PMID 3007939

59. fructose-bisphosphatase (r_0449), EC 3.1.3.11
   D-fructose 1,6-bisphosphate + H2O => D-fructose 6-phosphate + phosphate  (cytoplasm)
   Genes: COBRAProtein639 [FBP1]

60. glyceraldehyde-3-phosphate dehydrogenase (r_0486), EC 1.2.1.12
   glyceraldehyde 3-phosphate + NAD + phosphate <=> 1,3-bisphospho-D-glycerate + H+ + NADH  (cytoplasm)
   Genes: COBRAProtein363 [TDH3] or COBRAProtein463 [TDH1] or COBRAProtein490 [TDH2]
   Evidence: PMID 3905788

61. diphosphoglyceromutase (r_0356), EC 5.4.2.11
   1,3-bisphospho-D-glycerate <=> 2,3-bisphospho-D-glyceric acid + H+  (cytoplasm)
   Genes: COBRAProtein544 [GPM1]
   Evidence: PMID 6313356

62. phosphoglycerate kinase (r_0892), EC 2.7.2.3
   1,3-bisphospho-D-glycerate + ADP <=> 3-phosphonato-D-glycerate(3-) + ATP  (cytoplasm)
   Genes: COBRAProtein111 [PGK1]
   Evidence: PMID 6347186

63. phosphoglycerate dehydrogenase (r_0891), EC 1.1.1.399, 1.1.1.95
   3-phosphonato-D-glycerate(3-) + NAD => 3-phospho-hydroxypyruvate + H+ + NADH  (cytoplasm)
   Genes: COBRAProtein275 [SER3] or COBRAProtein437 [SER33]
   Evidence: PMID 12525494

64. phosphoglycerate mutase (r_0893), EC 5.4.2.11
   3-phosphonato-D-glycerate(3-) <=> 2-phospho-D-glyceric acid  (cytoplasm)
   Genes: COBRAProtein971 [YOR283W] or COBRAProtein544 [GPM1]
   Evidence: PMID 3033435

65. enolase (r_0366), EC 4.2.1.11
   2-phospho-D-glyceric acid <=> H2O + phosphoenolpyruvate  (cytoplasm)
   Genes: COBRAProtein943 [ERR2] or COBRAProtein375 [ENO1] or COBRAProtein424 [ENO2] or COBRAProtein941 [ERR3] or COBRAProtein942 [ERR1]
   Evidence: PMID 7520111

66. pyruvate kinase (r_0962), EC 2.7.1.40
   ADP + H+ + phosphoenolpyruvate => ATP + pyruvate  (cytoplasm)
   Genes: COBRAProtein11 [CDC19] or COBRAProtein834 [PYK2]
   Evidence: PMID 6185493

67. pyruvate carboxylase (r_0958), EC 6.4.1.1
   ATP + bicarbonate + pyruvate => ADP + H+ + oxaloacetate + phosphate  (cytoplasm)
   Genes: COBRAProtein82 [PYC2] or COBRAProtein311 [PYC1]

68. malate dehydrogenase, cytoplasmic (r_0714), EC 1.1.1.37
   (S)-malate + NAD <=> H+ + NADH + oxaloacetate  (cytoplasm)
   Genes: COBRAProtein780 [MDH2]
   Evidence: PMID 11914276

69. phosphoenolpyruvate carboxykinase (r_0884), EC 4.1.1.49
   ATP + oxaloacetate => ADP + carbon dioxide + phosphoenolpyruvate  (cytoplasm)
   Genes: COBRAProtein570 [PCK1]

70. triose-phosphate isomerase (r_1054), EC 5.3.1.1
   dihydroxyacetone phosphate <=> glyceraldehyde 3-phosphate  (cytoplasm)
   Genes: COBRAProtein167 [TPI1]
   Evidence: PMID 6759603

71. phosphofructokinase (s7p) (r_0887), EC 2.7.1.11
   ATP + sedoheptulose 7-phosphate => ADP + H+ + sedoheptulose 1,7-bisphosphate  (cytoplasm)
   Genes: COBRAProtein691 [PFK2] or (COBRAProtein370 [PFK1] and COBRAProtein691 [PFK2])

72. sedoheptulose bisphosphatase (r_2126), EC 3.1.3.37
   sedoheptulose 1,7-bisphosphate => phosphate + sedoheptulose 7-phosphate  (cytoplasm)
   Genes: COBRAProtein560 [SHB17]
   Evidence: PMID 21663798, 22672422

73. ribulose 5-phosphate 3-epimerase (r_0984), EC 5.1.3.1
   D-ribulose 5-phosphate <=> D-xylulose 5-phosphate  (cytoplasm)
   Genes: COBRAProtein472 [RPE1]
   Evidence: PMID 9032985

74. L-serine deaminase (r_0689), EC 4.3.1.17, 4.3.1.19
   L-serine => ammonium + pyruvate  (cytoplasm)
   Genes: COBRAProtein107 [CHA1]
   Evidence: PMID 2194168

75. isocitrate lyase (r_0662), EC 4.1.3.1, 4.1.3.30
   isocitrate => glyoxylate + succinate  (cytoplasm)
   Genes: COBRAProtein271 [ICL1]

76. alanine glyoxylate aminotransferase (r_0156), EC 2.6.1.44
   glyoxylate + L-alanine => L-glycine + pyruvate  (cytoplasm)
   Genes: COBRAProtein292 [AGX1]

77. malate synthase (r_0716), EC 2.3.3.9
   acetyl-CoA + glyoxylate + H2O => (S)-malate + coenzyme A + H+  (cytoplasm)
   Genes: COBRAProtein456 [DAL7] or COBRAProtein727 [MLS1]

78. fumarase, cytoplasmic (r_0452), EC 4.2.1.2
   fumarate + H2O <=> (S)-malate  (cytoplasm)
   Genes: COBRAProtein875 [FUM1]
   Evidence: PMID 11585823, 20231875

79. cysteine synthase (r_0312), EC 2.5.1.47, 2.5.1.49
   hydrogen sulfide + O-acetyl-L-serine => acetate + H+ + L-cysteine  (cytoplasm)
   Genes: COBRAProtein627 [MET17]
   Evidence: PMID 21623372, 7765825

80. acetyl-CoA synthetase (r_0112), EC 6.2.1.1
   acetate + ATP + coenzyme A => acetyl-CoA + AMP + diphosphate  (cytoplasm)
   Genes: COBRAProtein13 [ACS1] or COBRAProtein605 [ACS2]
   Evidence: PMID 8910545

81. acetyl-CoA C-acetyltransferase (r_0103), EC 2.3.1.9
   2 acetyl-CoA <=> acetoacetyl-CoA + coenzyme A  (cytoplasm)
   Genes: COBRAProtein843 [ERG10]

82. dihydroxyacetone kinase (r_0354), EC 2.7.1.28, 2.7.1.29
   ATP + glycerone => ADP + dihydroxyacetone phosphate + H+  (cytoplasm)
   Genes: COBRAProtein294 [DAK2] or COBRAProtein657 [DAK1]

83. hexokinase (D-fructose:ATP) (r_0533), EC 2.7.1.1
   ATP + D-fructose => ADP + D-fructose 6-phosphate + H+  (cytoplasm)
   Genes: COBRAProtein935 [YLR446W] or COBRAProtein302 [HXK1] or COBRAProtein333 [HXK2]

84. hexokinase (D-glucose:ATP) (r_0534), EC 2.7.1.1, 2.7.1.2
   ATP + D-glucose => ADP + D-glucose 6-phosphate + H+  (cytoplasm)
   Genes: COBRAProtein935 [YLR446W] or COBRAProtein104 [GLK1] or COBRAProtein302 [HXK1] or COBRAProtein333 [HXK2]
   Evidence: PMID 6394965

85. hexokinase (D-mannose:ATP) (r_0535), EC 2.7.1.1
   ATP + D-mannose => ADP + D-mannose 6-phosphate + H+  (cytoplasm)
   Genes: COBRAProtein935 [YLR446W] or COBRAProtein302 [HXK1] or COBRAProtein333 [HXK2]

86. isocitrate dehydrogenase (NADP+), peroxisomal (r_0661), EC 1.1.1.42
   isocitrate + NADP(+) => 2-oxoglutarate + carbon dioxide + NADPH  (peroxisome)
   Genes: COBRAProtein717 [IDP3]
   Evidence: PMID 9175438

87. aspartate transaminase (r_0218), EC 2.6.1.1
   2-oxoglutarate + L-aspartate <=> L-glutamate + oxaloacetate  (peroxisome)
   Genes: COBRAProtein586 [AAT2]
   Evidence: PMID 9288922

88. tyrosine transaminase (r_1065), EC 2.6.1.1
   3-(4-hydroxyphenyl)pyruvate + L-glutamate => 2-oxoglutarate + L-tyrosine  (peroxisome)
   Genes: COBRAProtein586 [AAT2]

89. L-erythro-4-hydroxyglutamate:2-oxoglutarate aminotransferase (r_0683), EC 2.6.1.1
   2-oxoglutarate + erythro-4-hydroxy-L-glutamic acid => 4-hydroxy-2-oxoglutarate + L-glutamate  (peroxisome)
   Genes: COBRAProtein586 [AAT2]

90. citrate synthase, peroxisomal (r_0301), EC 2.3.3.16
   acetyl-CoA + H2O + oxaloacetate => citrate + coenzyme A + H+  (peroxisome)
   Genes: COBRAProtein109 [CIT2]
   Evidence: PMID 10587442

91. malate dehydrogenase, peroxisomal (r_0715), EC 1.1.1.37
   (S)-malate + NAD <=> H+ + NADH + oxaloacetate  (peroxisome)
   Genes: COBRAProtein133 [MDH3]
   Evidence: PMID 9175438

92. itaconate-CoA ligase (ADP-forming) (r_0668), EC 6.2.1.5
   ATP + coenzyme A + itaconate <=> ADP + itaconyl-CoA + phosphate  (mitochondrion)
   Genes: COBRAProtein372 [LSC2] and COBRAProtein805 [LSC1]
   Evidence: PMID 9874242

93. L-threonine deaminase (r_0692), EC 4.3.1.17, 4.3.1.19
   L-threonine => 2-oxobutanoate + ammonium  (cytoplasm)
   Genes: COBRAProtein107 [CHA1]
   Evidence: PMID 1628804

94. L-threonine deaminase (r_0693), EC 4.3.1.19
   L-threonine => 2-oxobutanoate + ammonium  (mitochondrion)
   Genes: COBRAProtein276 [ILV1]
   Evidence: PMID 3289762

95. malate synthase (r_0717), EC 2.3.3.9
   acetyl-CoA + glyoxylate + H2O => (S)-malate + coenzyme A + H+  (peroxisome)
   Genes: COBRAProtein727 [MLS1]
   Evidence: PMID 11846793

96. methylisocitrate lyase (r_0734), EC 4.1.3.30
   (2S,3R)-3-hydroxybutane-1,2,3-tricarboxylic acid => pyruvate + succinate  (mitochondrion)
   Genes: COBRAProtein883 [ICL2]
   Evidence: PMID 16332871

97. O-acetylhomoserine (thiol)-lyase (r_0812), EC 2.5.1.47, 2.5.1.49
   methanethiol + O-acetyl-L-homoserine => acetate + H+ + L-methionine  (cytoplasm)
   Genes: COBRAProtein627 [MET17]
   Evidence: PMID 15042590

98. O-acetylhomoserine (thiol)-lyase (r_0813), EC 2.5.1.47, 2.5.1.49
   hydrogen sulfide + O-acetyl-L-homoserine => acetate + H+ + L-homocysteine  (cytoplasm)
   Genes: COBRAProtein627 [MET17]
   Evidence: PMID 15042590

99. tetrahydrofolate aminomethyltransferase (r_1030), EC 1.4.4.2, 1.8.1.4, 2.1.2.10
   5,10-methenyl-THF + H2O => 5-formyltetrahydrofolic acid + H+  (mitochondrion)
   Genes: COBRAProtein12 [GCV3] and COBRAProtein160 [GCV1] and COBRAProtein290 [LPD1] and COBRAProtein689 [GCV2]

100. formaldehyde dehydrogenase (r_0443), EC 1.1.1.-, 1.1.1.1, 1.1.1.284
   formaldehyde + glutathione + NAD => H+ + NADH + S-formylglutathione  (cytoplasm)
   Genes: COBRAProtein144 [SFA1]

101. S-formylglutathione hydralase (r_0987), EC 3.1.2.12
   H2O + S-formylglutathione <=> formate + glutathione + H+  (cytoplasm)
   Genes: COBRAProtein465 [YJL068C]

102. formate dehydrogenase (r_0445), EC 1.2.1.2
   formate + NAD => carbon dioxide + NADH  (cytoplasm)
   Genes: COBRAProtein840 [FDH1]